Nicotinate and nicotinamide metabolism in Marvinbryantia formatexigens DSM 14469
Subsystem of 478749.18 (emmamglass/ProbioticsAndWomensHealth), a genome-scale metabolic model of Marvinbryantia formatexigens DSM 14469. It holds 18 reactions and 20 genes.
The model file names no subsystems; reactions are grouped by the subsystem or pathway that their identifiers have in BiGG, VMH, KEGG or MetaCyc, so a group may be only a fragment of its pathway.
The model names genes by KEGG entries, such as pary:A4V02_08860. These are probably homologs, not this organism's own genes.

- H2O + NAD → Nicotinamide ribonucleotide + AMP + 2 H+ in the cytosol. NAD diphosphatase (EC 3.6.1.22, 3.6.1.9), encoded by pary:A4V02_08860 or arf:AR1Y2_0359.
- ATP + Nicotinamide ribonucleotide ⇌ NAD + PPi in the cytosol. Atp:Nicotinamide-Nucleotide Adenylyltransferase, Nucleus (EC 2.7.7.1, 2.7.7.18), encoded by mul:MUL_3692 or bfi:CIY_18840 or bpro:PMF13cell1_03996.
- H2O + Nicotinamide ribonucleotide ⇌ N-Ribosylnicotinamide + Phosphate in the cytosol. Nicotinamide ribonucleotide phosphohydrolase (EC 3.1.3.5), encoded by gpa:GPA_27650 or bana:BARAN1_0251.
- Phosphate + N-Ribosylnicotinamide ⇌ H+ + Nicotinamide + Ribose 1-phosphate in the cytosol. N-Ribosylnicotinamide:orthophosphate ribosyltransferase (EC 2.4.2.1), encoded by ciu:G4D55_05720 or cle:Clole_1431.
- Nicotinamide + H2O ⇌ NH3 + Niacin in the cytosol. Nicotinamidase (EC 3.5.1.19, 3.5.1.4), encoded by anr:Ana3638_10685 or ave:Arcve_0872.
- PPi + Nicotinate ribonucleotide ⇌ Niacin + PRPP in the cytosol. Nicotinate Phosphoribosyltransferase (EC 2.4.2.11), encoded by rho:RHOM_11860 or aaxa:NCTC10138_01451.
- Nicotinate D-ribonucleoside + Phosphate ⇌ H+ + Niacin + Ribose 1-phosphate in the cytosol. Nicotinate D-ribonucleoside:orthophosphate ribosyltransferase (EC 2.4.2.1), encoded by ciu:G4D55_05720 or cle:Clole_1431.
- H2O + Nicotinamide ribonucleotide ⇌ NH3 + Nicotinate ribonucleotide in the cytosol. Nicotinamide-D-ribonucleotide amidohydrolase (EC 3.5.1.42), encoded by byl:A4V09_07840.
- Deamido-NAD + H2O ⇌ Nicotinate ribonucleotide + AMP + 2 H+ in the cytosol. Deamino-NAD+ nucleotidohydrolase (EC 3.6.1.22, 3.6.1.9), encoded by pary:A4V02_08860 or arf:AR1Y2_0359.
- ATP + Nicotinate ribonucleotide → PPi + Deamido-NAD in the cytosol. Atp:Nicotinamide-Nucleotide Adenylyltransferase, Nucleus (EC 2.7.7.1, 2.7.7.18), encoded by mul:MUL_3692 or bfi:CIY_18840 or bpro:PMF13cell1_03996.
- H2O + ATP + L-Glutamine + Deamido-NAD → NAD + PPi + AMP + L-Glutamate + 2 H+ in the cytosol. Nad(+) Synthase (Glutamine-Hydrolysing) (EC 6.3.5.1), encoded by bpro:PMF13cell1_01828.
- H2O + Nicotinate ribonucleotide → Nicotinate D-ribonucleoside + Phosphate in the cytosol. Nicotinate D-ribonucleotide phosphohydrolase (EC 3.1.3.5), encoded by gpa:GPA_27650 or bana:BARAN1_0251.
- 2,5-Dihydroxypyridine + O2 → N-Formyl maleamic acid + H+ in the cytosol. 2,5-Dihydroxypyridine:Oxygen 5,6-Oxidoreductase (EC 1.13.11.9), encoded by haer:DU502_08045.
- NADP + L-Aspartate ⇌ Iminoaspartate + NADPH + H+ in the cytosol. L-aspartate:NADP+ oxidoreductase (deaminating) (EC 1.4.1.21), encoded by ldn:H9L06_04415.
- NAD + L-Aspartate ⇌ NADH + H+ + Iminoaspartate in the cytosol. L-aspartate:NAD+ oxidoreductase (deaminating) (EC 1.4.1.21), encoded by ldn:H9L06_04415.
- Glycerone-phosphate + Iminoaspartate → Quinolinate + 2 H2O + Phosphate + H+ in the cytosol. Quinolinate Synthase (EC 2.5.1.72), encoded by saga:M5M_19155.
- ATP + NAD ⇌ NADP + ADP + H+ in the cytosol. Rxnbwi-19.X (EC 2.7.1.23), encoded by rob:CK5_06880.
- O2 + L-Aspartate → H2O2 + Iminoaspartate in the cytosol. L-Aspartate Oxidase (EC 1.4.3.16), encoded by mts:MTES_3060.